AGORA2 Escherichia coli O10K5LH4 str ATCC 23506: genome-scale metabolic model of Escherichia coli O10K5LH4 str ATCC 23506 (version 2.01)
AGORA2 reconstructs the metabolism of human-associated microbes: drafts from KBase/ModelSEED refined with the DEMETER pipeline (Heinken et al. 2023, PMID 36658342).

The model has 3588 reactions, 3114 metabolites and 1371 genes. Metabolites by compartment: cytosol 1988, extracellular space 563, periplasm 563.

Subsystems (reactions, genes):
- Transport, periplasmatic: 1158, 0
- Exchange/demand reaction: 583, 111
- Glycerophospholipid metabolism: 204, 71
- Drug metabolism: 184, 3
- Fatty acid synthesis: 133, 13
- Nucleotide interconversion: 87, 76
- Arginine and proline metabolism: 46, 67
- Cell wall biosynthesis: 39, 40
- Reactions with no subsystem: 39, 18
- Glycolysis/gluconeogenesis: 38, 62
- Xenobiotics metabolism: 37, 40
- Phenylalanine metabolism: 34, 41
- Pyruvate metabolism: 32, 63
- Valine, leucine, and isoleucine metabolism: 31, 36
- Lipopolysaccharide biosynthesis: 31, 36
- Pentose phosphate pathway: 30, 45
- Folate metabolism: 29, 33
- Pentose and glucuronate interconversions: 28, 48
- Methionine and cysteine metabolism: 28, 37
- Ubiquinone and other terpenoid-quinone biosynthesis: 27, 18
- Fructose and mannose metabolism: 27, 50
- Starch and sucrose metabolism: 27, 34
- Citric acid cycle: 24, 36
- Flavonoid, isoflavonoid, and polyphenol metabolism: 23, 20
- Pyrimidine synthesis: 23, 22
- Glyoxylate and dicarboxylate metabolism: 21, 41
- Lysine metabolism: 21, 23
- Glycine, serine, alanine, and threonine metabolism: 21, 35
- Fatty acid oxidation: 21, 21
- Vitamin B12 metabolism: 21, 14
- NAD metabolism: 20, 26
- Terpenoid backbone biosynthesis: 20, 16
- Biotin metabolism: 19, 13
- Tryptophan metabolism: 18, 27
- Aminosugar metabolism: 18, 33
- Peptide metabolism: 18, 10
- Propanoate metabolism: 17, 31
- Purine catabolism: 17, 25
- Pyrimidine catabolism: 16, 18
- Histidine metabolism: 16, 17
- Vitamin B6 metabolism: 15, 24
- Miscellaneous: 15, 27
- Thiamine metabolism: 15, 22
- Vitamin B2 metabolism: 15, 19
- CoA synthesis: 13, 11
- Purine synthesis: 13, 13
- Sphingolipid metabolism: 13, 8
- Galactose metabolism: 13, 19
- Glutamate metabolism: 12, 22
- Sulfur metabolism: 12, 20
- Alanine and aspartate metabolism: 12, 18
- Inositol phosphate metabolism: 10, 9
- Tyrosine metabolism: 9, 19
- Butanoate metabolism: 9, 10
- Heme synthesis: 9, 10
- Beta-alanine metabolism: 8, 15
- Urea cycle: 8, 16
- Glutathione metabolism: 8, 21
- Ascorbate and aldarate metabolism: 7, 11
- N-glycan degradation: 7, 7
- Nitrogen metabolism: 7, 5
- Bile acid metabolism: 6, 2
- Plant polysaccharide degradation: 6, 6
- Nucleotide sugar metabolism: 6, 16
- Others: 6, 8
- Vitamin A metabolism: 6, 11
- Methane metabolism: 5, 6
- O-glycan degradation: 5, 2
- Unassigned: 5, 8
- Aminobenzoate degradation: 4, 6
- Nucleotide salvage pathway: 4, 6
- Phenylpropanoid biosynthesis: 4, 2
- Cholesterol metabolism: 4, 3
- Squalene and cholesterol synthesis: 4, 6
- Geraniol degradation: 4, 10
- Zeatin biosynthesis: 3, 3
- Fluorobenzoate degradation: 3, 1
- Benzoate degradation: 3, 2
- Tetrahydrobiopterin metabolism: 3, 2
- Primary amine metabolism: 3, 4
- Fatty acid biosynthesis: 3, 2
- Taurine and hypotaurine metabolism: 3, 7
- ROS detoxification: 3, 9
- Toluene degradation: 2, 3
- Atrazine degradation: 2, 2
- Oxidative phosphorylation: 2, 3
- Steroid metabolism: 2, 4
- Biosynthesis of siderophore group nonribosomal peptides: 2, 3
- Diterpenoid biosynthesis: 2, 1
- tRNA Charging: 2, 3
- Bile acid synthesis: 2, 9
- Histone phosphorylation: 2, 5
- Limonene and pinene degradation: 2, 2
- Naphthalene degradation: 2, 4
- CoA catabolism: 2, 3
- Selenoamino acid metabolism: 2, 4
- Carbon fixation pathways in prokaryotes: 1, 4
- Ether lipid metabolism: 1, 1
- Transport, extracellular: 1, 0
- C5-branched dibasic acid metabolism: 1, 1
- Nicotine degradation: 1, 1
- Heparan sulfate degradation: 1, 1
- Glycosphingolipid metabolism: 1, 2
- Arachidonic acid metabolism: 1, 2
- D-Arginine and D-ornithine metabolism: 1, 2
- Cyanoamino acid metabolism: 1, 2
- Lipoate metabolism: 1, 2
- Carbon fixation in photosynthetic organisms: 1, 1
- Isoquinoline alkaloid biosynthesis: 1, 1